Lactobacillus plantarum strain M92C (Tjmoutinho/Lactobacillus): Ubiquinone and other terpenoid-quinone biosynthesis
Organism: Lactiplantibacillus plantarum
7 reactions and 8 genes.
The model file names no subsystems; reactions are grouped by the subsystem or pathway that their identifiers have in BiGG, VMH, KEGG or MetaCyc, so a group may be only a fragment of its pathway.

- 2-Oxoglutarate + L-Tyrosine ⇌ L-Glutamate + p-hydroxyphenylpyruvate in the cytosol. L-Tyrosine:2-oxoglutarate aminotransferase (EC 2.6.1.1, 2.6.1.5, 2.6.1.57), encoded by (1590_._596_._peg_._1847 or 1590_._596_._peg_._2425 or 1590_._596_._peg_._2428 or 1590_._596_._peg_._2817 or 1590_._596_._peg_._2977 or 1590_._596_._peg_._3095 or 1590_._596_._peg_._3096) or 1590_._596_._peg_._2146.
- S-Adenosyl-L-methionine + 2-Octaprenyl-6-hydroxyphenol → S-Adenosyl-homocysteine + H+ + 2-Octaprenyl-6-methoxyphenol in the cytosol. S-adenosyl-L-methionine:3-(all-trans-octaprenyl)benzene-1,2-diol 2-O-methyltransferase (EC 2.1.1.222), no gene assigned.
- S-Adenosyl-L-methionine + 2-Octaprenyl-6-methoxy-1,4-benzoquinone → S-Adenosyl-homocysteine + H+ + 2-Octaprenyl-3-methyl-6-methoxy-1,4-benzoquinone in the cytosol. rxn03397_c (EC 2.1.1.201), no gene assigned.
- NADPH + O2 + H+ + 2-Octaprenyl-3-methyl-6-methoxy-1,4-benzoquinone → H2O + NADP + 2-Octaprenyl-3-methyl-5-hydroxy-6-methoxy-1,4-benzoquinone in the cytosol. 2-Octaprenyl-3-methyl-6-methoxy-1,4-benzoquinone ,NADPH2:oxygen oxidoreductase (EC 1.14.13.-), no gene assigned.
- S-Adenosyl-L-methionine + 2-Octaprenyl-3-methyl-5-hydroxy-6-methoxy-1,4-benzoquinone → S-Adenosyl-homocysteine + H+ + Ubiquinone-8 in the cytosol. 3-demethylubiquinone-9 3-o-methyltransferase (EC 2.1.1.64), no gene assigned.
- 4-Hydroxybenzoate + Farnesylfarnesylgeraniol → PPi + H+ + 3-Octaprenyl-4-hydroxybenzoate in the cytosol. all-trans-octaprenyl-diphosphate:4-hydroxybenzoate 3-octaprenyltransferase (EC 2.5.1.-, 2.5.1.39), no gene assigned.
- H+ + 3-Octaprenyl-4-hydroxybenzoate → CO2 + 2-Octaprenylphenol in the cytosol. 3-octaprenyl-4-hydroxybenzoate carboxy-lyase (EC 4.1.1.-), no gene assigned.

Genes: 1590_._596_._peg_._1847, 1590_._596_._peg_._2425, 1590_._596_._peg_._2428, 1590_._596_._peg_._2817, 1590_._596_._peg_._2977, 1590_._596_._peg_._3095, 1590_._596_._peg_._3096, 1590_._596_._peg_._2146